Aminoacyl-tRNA biosynthesis - Nonlabens sp. MIC269
KEGG pathway nom00970
Organism: Nonlabens sp. MIC269 (Prokaryotes > Bacteria > Bacteroidota > Nonlabens)
The steps and any description are KEGG's general ones. This genome's genes are matched to them by orthology.
Class: Genetic Information Processing > Translation

Reactions
- L-Tyrosine => L-Tyrosyl-tRNA(Tyr). ATP + L-Tyrosine + tRNA(Tyr) <=> AMP + Diphosphate + L-Tyrosyl-tRNA(Tyr) (R02918, EC 6.1.1.1). Catalysed by tyrosyl-tRNA synthetase: AAT17_06095.
- L-Alanine => L-Alanyl-tRNA. ATP + L-Alanine + tRNA(Ala) <=> AMP + Diphosphate + L-Alanyl-tRNA (R03038, EC 6.1.1.7). Catalysed by alanyl-tRNA synthetase: AAT17_11700.
- L-Arginine => L-Arginyl-tRNA(Arg). ATP + L-Arginine + tRNA(Arg) <=> AMP + Diphosphate + L-Arginyl-tRNA(Arg) (R03646, EC 6.1.1.19). Catalysed by arginyl-tRNA synthetase: AAT17_03475.
- L-Asparagine => L-Asparaginyl-tRNA(Asn). ATP + L-Asparagine + tRNA(Asn) <=> AMP + Diphosphate + L-Asparaginyl-tRNA(Asn) (R03648, EC 6.1.1.22). Catalysed by asparaginyl-tRNA synthetase: AAT17_05820.
- L-Cysteine => L-Cysteinyl-tRNA(Cys). ATP + L-Cysteine + tRNA(Cys) <=> AMP + Diphosphate + L-Cysteinyl-tRNA(Cys) (R03650, EC 6.1.1.16). Catalysed by cysteinyl-tRNA synthetase: AAT17_09730.
- L-Glutamine => Glutaminyl-tRNA. ATP + L-Glutamine + tRNA(Gln) <=> AMP + Diphosphate + Glutaminyl-tRNA (R03652, EC 6.1.1.18). Catalysed by glutaminyl-tRNA synthetase: AAT17_07505.
- Glycine => Glycyl-tRNA(Gly). ATP + Glycine + tRNA(Gly) <=> AMP + Diphosphate + Glycyl-tRNA(Gly) (R03654, EC 6.1.1.14). Catalysed by glycyl-tRNA synthetase: AAT17_08065.
- L-Histidine => L-Histidyl-tRNA(His). ATP + L-Histidine + tRNA(His) <=> AMP + Diphosphate + L-Histidyl-tRNA(His) (R03655, EC 6.1.1.21). Catalysed by histidyl-tRNA synthetase: AAT17_00870.
- L-Isoleucine => L-Isoleucyl-tRNA(Ile). ATP + L-Isoleucine + tRNA(Ile) <=> AMP + Diphosphate + L-Isoleucyl-tRNA(Ile) (R03656, EC 6.1.1.5). Catalysed by isoleucyl-tRNA synthetase: AAT17_06430.
- L-Leucine => L-Leucyl-tRNA. ATP + L-Leucine + tRNA(Leu) <=> AMP + Diphosphate + L-Leucyl-tRNA (R03657, EC 6.1.1.4). Catalysed by leucyl-tRNA synthetase: AAT17_08020.
- L-Lysine => L-Lysyl-tRNA. ATP + L-Lysine + tRNA(Lys) <=> AMP + Diphosphate + L-Lysyl-tRNA (R03658, EC 6.1.1.6). Catalysed by lysyl-tRNA synthetase, class II: AAT17_10620.
- L-Methionine => L-Methionyl-tRNA. ATP + L-Methionine + tRNA(Met) <=> AMP + Diphosphate + L-Methionyl-tRNA (R03659, EC 6.1.1.10). Catalysed by methionyl-tRNA synthetase: AAT17_06310.
- L-Methionyl-tRNA + 10-Formyltetrahydrofolate <=> Tetrahydrofolate + N-Formylmethionyl-tRNA (R03940, EC 2.1.2.9). Catalysed by methionyl-tRNA formyltransferase: AAT17_00835.
- L-Phenylalanine => L-Phenylalanyl-tRNA(Phe). ATP + L-Phenylalanine + tRNA(Phe) <=> AMP + Diphosphate + L-Phenylalanyl-tRNA(Phe) (R03660, EC 6.1.1.20). Catalysed by phenylalanyl-tRNA synthetase alpha chain: AAT17_08575; phenylalanyl-tRNA synthetase beta chain: AAT17_11120.
- L-Proline => L-Prolyl-tRNA(Pro). ATP + L-Proline + tRNA(Pro) <=> AMP + Diphosphate + L-Prolyl-tRNA(Pro) (R03661, EC 6.1.1.15). Catalysed by prolyl-tRNA synthetase: AAT17_09755.
- L-Serine => L-Seryl-tRNA(Ser). ATP + L-Serine + tRNA(Ser) <=> AMP + Diphosphate + L-Seryl-tRNA(Ser) (R03662, EC 6.1.1.11). Catalysed by seryl-tRNA synthetase: AAT17_05745.
- L-Threonine => L-Threonyl-tRNA(Thr). ATP + L-Threonine + tRNA(Thr) <=> AMP + Diphosphate + L-Threonyl-tRNA(Thr) (R03663, EC 6.1.1.3). Catalysed by threonyl-tRNA synthetase: AAT17_10495.
- L-Tryptophan => L-Tryptophanyl-tRNA(Trp). ATP + L-Tryptophan + tRNA(Trp) <=> AMP + Diphosphate + L-Tryptophanyl-tRNA(Trp) (R03664, EC 6.1.1.2). Catalysed by tryptophanyl-tRNA synthetase: AAT17_08075.
- L-Valine => L-Valyl-tRNA(Val). ATP + L-Valine + tRNA(Val) <=> AMP + Diphosphate + L-Valyl-tRNA(Val) (R03665, EC 6.1.1.9). Catalysed by valyl-tRNA synthetase: AAT17_04190.
- L-Aspartate => L-Aspartyl-tRNA(Asp). tRNA(Asp) + L-Aspartate + ATP <=> L-Aspartyl-tRNA(Asp) + Diphosphate + AMP (R05577, EC 6.1.1.12). Catalysed by aspartyl-tRNA synthetase: AAT17_06525.
- L-Glutamate => L-Glutamyl-tRNA(Glu). tRNA(Glu) + L-Glutamate + ATP <=> L-Glutamyl-tRNA(Glu) + Diphosphate + AMP (R05578, EC 6.1.1.17). Catalysed by glutamyl-tRNA synthetase: AAT17_07535.
- L-Serine => L-Seryl-tRNA(Sec). ATP + L-Serine + tRNA(Sec) <=> AMP + Diphosphate + L-Seryl-tRNA(Sec) (R08218, EC 6.1.1.11). Catalysed by seryl-tRNA synthetase: AAT17_05745.

Other genes on the map
- AAT17_03280: tRNA-Ala [K14218]
- AAT17_03310: tRNA-Ala [K14218]
- AAT17_05135: tRNA-Ala [K14218]
- AAT17_07125: tRNA-Ala [K14218]
- AAT17_02595: tRNA-Arg [K14219]
- AAT17_03060: tRNA-Arg [K14219]
- AAT17_04840: tRNA-Arg [K14219]
- AAT17_08345: tRNA-Asn [K14220]
- AAT17_05545: tRNA-Asp [K14221]
- AAT17_07495: tRNA-Cys [K14222]
- AAT17_06340: tRNA-Gln [K14223]
- AAT17_09760: tRNA-Glu [K14224]
- AAT17_06635: tRNA-Gly [K14225]
- AAT17_09555: tRNA-Gly [K14225]
- AAT17_03045: tRNA-His [K14226]
- AAT17_03285: tRNA-Ile [K14227]
- AAT17_03315: tRNA-Ile [K14227]
- AAT17_05140: tRNA-Ile [K14227]
- AAT17_05560: tRNA-Leu [K14228]
- AAT17_05775: tRNA-Leu [K14228]
- AAT17_06630: tRNA-Leu [K14228]
- AAT17_12210: tRNA-Leu [K14228]
- AAT17_12215: tRNA-Lys [K14229]
- AAT17_00860: tRNA-Met [K14230]
- AAT17_07235: tRNA-Met [K14230]
- AAT17_11590: tRNA-Met [K14230]
- AAT17_09225: tRNA-Phe [K14231]
- AAT17_12445: tRNA-Pro [K14232]
- AAT17_05720: tRNA-Ser [K14233]
- AAT17_10975: tRNA-Ser [K14233]
- AAT17_12440: tRNA-Ser [K14233]
- AAT17_09545: tRNA-Thr [K14234]
- AAT17_09560: tRNA-Thr [K14234]
- AAT17_09570: tRNA-Trp [K14235]
- AAT17_09550: tRNA-Tyr [K14236]
- AAT17_05050: tRNA-Val [K14237]
